Pathway: Microbial metabolism in diverse environments - Bacillus amyloliquefaciens TA208 (part 2 of 2)
KEGG pathway baz01120
Organism: Bacillus amyloliquefaciens TA208 (Prokaryotes > Bacteria > Bacilli > Bacillus)
Genes are placed on KEGG's reference pathway by orthology. The organism may not use every step.

Further reactions:
* L-Glutamate <=> 2-Oxoglutarate. L-Glutamate + NAD+ + H2O <=> 2-Oxoglutarate + Ammonia + NADH + H+ (R00243, EC 1.4.1.2). Catalysed by glutamate dehydrogenase: gudB (BAMTA208_05480), rocG (BAMTA208_19135).
* 2-Oxoglutarate <=> Succinyl-CoA. 2-Oxoglutarate + CoA + NAD+ <=> Succinyl-CoA + CO2 + NADH + H+ (R08549, EC 1.2.1.105). Catalysed by 2-oxoglutarate dehydrogenase E1 component: odhA (BAMTA208_07475); dihydrolipoyl dehydrogenase: acoL, pdhD, lpdV; 2-oxoglutarate dehydrogenase E2 component (dihydrolipoamide succinyltransferase): odhB (BAMTA208_07480).
* 4-Aminobutanoate <=> Succinate semialdehyde. 4-Aminobutanoate + 2-Oxoglutarate <=> Succinate semialdehyde + L-Glutamate (R01648, EC 2.6.1.19). Catalysed by 4-aminobutyrate aminotransferase / (S)-3-amino-2-methylpropionate transaminase / 5-aminovalerate transaminase: gabT.
* L-Glutamyl-tRNA(Glu) <=> (S)-4-Amino-5-oxopentanoate. L-Glutamyl-tRNA(Glu) + NADPH + H+ <=> (S)-4-Amino-5-oxopentanoate + tRNA(Glu) + NADP+ (R04109, EC 1.2.1.70). Catalysed by glutamyl-tRNA reductase: hemA (BAMTA208_13825).
* (S)-4-Amino-5-oxopentanoate <=> 5-Aminolevulinate. 5-Aminolevulinate <=> (S)-4-Amino-5-oxopentanoate (R02272, EC 5.4.3.8). Catalysed by glutamate-1-semialdehyde 2,1-aminomutase: gsaB (BAMTA208_04010), hemL (BAMTA208_13800).
* 5-Aminolevulinate <=> Porphobilinogen. 2 5-Aminolevulinate <=> Porphobilinogen + 2 H2O (R00036, EC 4.2.1.24). Catalysed by porphobilinogen synthase: hemB (BAMTA208_13805).
* Porphobilinogen <=> Hydroxymethylbilane. 4 Porphobilinogen + H2O <=> Hydroxymethylbilane + 4 Ammonia (R00084, EC 2.5.1.61). Catalysed by hydroxymethylbilane synthase: hemC (BAMTA208_13815).
* Hydroxymethylbilane <=> Uroporphyrinogen III. Hydroxymethylbilane <=> Uroporphyrinogen III + H2O (R03165, EC 4.2.1.75). Catalysed by uroporphyrinogen-III synthase: hemD (BAMTA208_11025), hemD3 (BAMTA208_13810); uroporphyrinogen III methyltransferase / synthase: nasF (BAMTA208_01495).
* Uroporphyrinogen III <=> Precorrin 2. 2 S-Adenosyl-L-methionine + Uroporphyrinogen III <=> 2 S-Adenosyl-L-homocysteine + Precorrin 2 (R03194, EC 2.1.1.107). Catalysed by uroporphyrin-III C-methyltransferase: sumT (BAMTA208_09345); uroporphyrinogen III methyltransferase / synthase: nasF.
* 3-Phospho-D-glycerate <=> 3-Phosphonooxypyruvate. 3-Phospho-D-glycerate + NAD+ <=> 3-Phosphonooxypyruvate + NADH + H+ (R01513, EC 1.1.1.95). Catalysed by D-3-phosphoglycerate dehydrogenase / 2-oxoglutarate reductase: serA (BAMTA208_05420), yoaD (BAMTA208_07670).
* Glycerone phosphate <=> Methylglyoxal. Glycerone phosphate <=> Methylglyoxal + Orthophosphate (R01016, EC 4.2.3.3). Catalysed by methylglyoxal synthase: mgsA (BAMTA208_05730).
* D-Ribose 5-phosphate <=> 5-Phospho-alpha-D-ribose 1-diphosphate. ATP + D-Ribose 5-phosphate <=> AMP + 5-Phospho-alpha-D-ribose 1-diphosphate (R01049, EC 2.7.6.1). Catalysed by ribose-phosphate pyrophosphokinase: prs (BAMTA208_00260).
* D-Lysine <=> 6-Amino-2-oxohexanoate. D-Lysine + 2-Oxo acid <=> 6-Amino-2-oxohexanoate + D-Amino acid (R02851, EC 2.6.1.21). Catalysed by D-alanine transaminase: dat (BAMTA208_04515).
* L-Serine <=> O-Acetyl-L-serine. L-Serine + Acetyl-CoA <=> O-Acetyl-L-serine + CoA (R00586, EC 2.3.1.30). Catalysed by serine O-acetyltransferase: cysE (BAMTA208_00470).
* Hydrogen sulfide + O-Acetyl-L-serine <=> Acetate + L-Cysteine. O-Acetyl-L-serine + Hydrogen sulfide <=> L-Cysteine + Acetate (R00897, EC 2.5.1.47). Catalysed by cysteine synthase: cysK (BAMTA208_00370), ytkP (BAMTA208_14735).
* L-Serine <=> 5,10-Methylenetetrahydromethanopterin. L-Serine + 5,6,7,8-Tetrahydromethanopterin <=> 5,10-Methylenetetrahydromethanopterin + Glycine + H2O (R09099, EC 2.1.2.1). Catalysed by glycine hydroxymethyltransferase: glyA.
* 2-Phospho-D-glycerate <=> 3-Phospho-D-glycerate (R01518, EC 5.4.2.12). Catalysed by 2,3-bisphosphoglycerate-independent phosphoglycerate mutase: pgm (BAMTA208_17270).
* alpha-D-Glucose 6-phosphate <=> beta-D-Fructose 6-phosphate (R02740, EC 5.3.1.9). Catalysed by glucose-6-phosphate isomerase: pgi.
* 4-Hydroxybenzoate <=> Phenol. 4-Hydroxybenzoate <=> Phenol + CO2 (R01238, EC 4.1.1.61). Catalysed by vanillate/4-hydroxybenzoate decarboxylase subunit C: bsdC (BAMTA208_01640); flavin prenyltransferase: bsdB (BAMTA208_01635); vanillate/4-hydroxybenzoate decarboxylase subunit D: bsdD (BAMTA208_01645).
* Formate <=> CO2. Formate + NAD+ <=> H+ + CO2 + NADH (R00519, EC 1.17.1.9). Catalysed by formate dehydrogenase major subunit: yjgC (BAMTA208_11050), yrhE (BAMTA208_13355).
* 2,3-Dihydroxytoluene <=> 2-Hydroxy-6-keto-2,4-heptadienoate. 2,3-Dihydroxytoluene + Oxygen <=> 2-Hydroxy-6-keto-2,4-heptadienoate (R04089, EC 1.13.11.2). Catalysed by catechol 2,3-dioxygenase: yfiE.
* S-(Hydroxymethyl)glutathione <=> S-Formylglutathione. S-(Hydroxymethyl)glutathione + NAD+ <=> S-Formylglutathione + NADH + H+ (R06983, EC 1.1.1.284). Catalysed by S-(hydroxymethyl)glutathione dehydrogenase / alcohol dehydrogenase: BAMTA208_01520, adhB (BAMTA208_02545).
* D-Gluconic acid <=> 6-Phospho-D-gluconate. ATP + D-Gluconic acid <=> ADP + 6-Phospho-D-gluconate (R01737, EC 2.7.1.12). Catalysed by gluconokinase: gntK (BAMTA208_17335).
* D-Gluconic acid <=> 2-Keto-D-gluconic acid. D-Gluconic acid + NADP+ <=> 2-Keto-D-gluconic acid + NADPH + H+ (R01739, EC 1.1.1.215). Catalysed by glyoxylate/hydroxypyruvate/2-ketogluconate reductase: yvcT.
* L-Aspartate 4-semialdehyde <=> (2S,4S)-4-Hydroxy-2,3,4,5-tetrahydrodipicolinate. L-Aspartate 4-semialdehyde + Pyruvate <=> (2S,4S)-4-Hydroxy-2,3,4,5-tetrahydrodipicolinate + H2O (R10147, EC 4.3.3.7). Catalysed by 4-hydroxy-tetrahydrodipicolinate synthase: dapA (BAMTA208_08755).
* 3-Hydroxypimeloyl-CoA <=> 3-Oxopimeloyl-CoA. 3-Hydroxypimeloyl-CoA + NAD+ <=> 3-Oxopimeloyl-CoA + NADH + H+ (R05305, EC 1.1.1.35). Catalysed by 3-hydroxyacyl-CoA dehydrogenase: fadN.
* 3-Oxopimeloyl-CoA <=> Glutaryl-CoA. 3-Oxopimeloyl-CoA + CoA <=> Glutaryl-CoA + Acetyl-CoA (R05586, EC 2.3.1.16). Catalysed by acetyl-CoA acyltransferase: fadA.
* (S)-Allantoin <=> Allantoate. (S)-Allantoin + H2O <=> Allantoate (R02425, EC 3.5.2.5). Catalysed by allantoinase: pucH (BAMTA208_16400).
* Urea <=> HCO3- + Ammonia. Urea + 2 H2O <=> HCO3- + 2 Ammonia (R13420, EC 3.5.1.5). Catalysed by urease subunit alpha: ureC (BAMTA208_18560); urease subunit beta: ureB (BAMTA208_18565); urease subunit gamma: ureA (BAMTA208_18570).
* Ammonia <=> L-Glutamine. ATP + L-Glutamate + Ammonia <=> ADP + Orthophosphate + L-Glutamine (R00253, EC 6.3.1.2). Catalysed by glutamine synthetase: glnA (BAMTA208_08395).
* Allantoate <=> (S)-Ureidoglycine. Allantoate + H2O <=> (S)-Ureidoglycine + Ammonia + CO2 (R02423, EC 3.5.3.9). Catalysed by allantoate deiminase: pucF (BAMTA208_16430).
* 3'-Phosphoadenylyl sulfate <=> Adenylyl sulfate. 3'-Phosphoadenylyl sulfate + H2O <=> Adenylyl sulfate + Orthophosphate (R00508, EC 3.1.3.7). Catalysed by bifunctional oligoribonuclease and PAP phosphatase NrnA: nrnA (BAMTA208_14390).
* O-Succinyl-L-homoserine + Hydrogen sulfide <=> L-Homocysteine + Succinate (R01288, EC 2.5.1.48). Catalysed by cystathionine gamma-synthase: metI (BAMTA208_11630).
* D-Glucose 1-phosphate <=> UDP-glucose. UTP + D-Glucose 1-phosphate <=> Diphosphate + UDP-glucose (R00289, EC 2.7.7.9). Catalysed by UTP--glucose-1-phosphate uridylyltransferase: yngB (BAMTA208_07875), gtaB (BAMTA208_18060).
* UDP-glucose <=> UDP-glucuronate. UDP-glucose + H2O + 2 NAD+ <=> UDP-glucuronate + 2 NADH + 2 H+ (R00286, EC 1.1.1.22). Catalysed by UDPglucose 6-dehydrogenase: tuaD (BAMTA208_18015), ywqF (BAMTA208_18350).
* Ethanol <=> Acetaldehyde. Ethanol + NADP+ <=> Acetaldehyde + NADPH + H+ (R00746, EC 1.1.1.2). Catalysed by alcohol dehydrogenase (NADP+): adhA (BAMTA208_02480).
* Ethanol <=> Acetaldehyde. Ethanol + NAD+ <=> Acetaldehyde + NADH + H+ (R00754, EC 1.1.1.1). Catalysed by S-(hydroxymethyl)glutathione dehydrogenase / alcohol dehydrogenase: BAMTA208_01520, adhB; alcohol dehydrogenase, propanol-preferring: BAMTA208_08285.
* D-Fructose 1-phosphate <=> Glycerone phosphate. D-Fructose 1-phosphate <=> Glycerone phosphate + D-Glyceraldehyde (R02568, EC 4.1.2.13). Catalysed by fructose-bisphosphate aldolase, class II: fbaA.
* alpha-D-Glucose <=> beta-D-Glucose (R01602, EC 5.1.3.3). Catalysed by aldose 1-epimerase: yoxA (BAMTA208_07800).
* beta-D-Glucose <=> D-Glucono-1,5-lactone. beta-D-Glucose + NAD+ <=> D-Glucono-1,5-lactone + NADH + H+ (R01520, EC 1.1.1.47). Catalysed by glucose 1-dehydrogenase: ycdF (BAMTA208_01290), gdh (BAMTA208_01830).
* beta-D-Glucose <=> D-Glucono-1,5-lactone. beta-D-Glucose + NADP+ <=> D-Glucono-1,5-lactone + NADPH + H+ (R01521, EC 1.1.1.47). Catalysed by glucose 1-dehydrogenase: ycdF, gdh.
* beta-D-Glucose <=> beta-D-Glucose 6-phosphate. ATP + beta-D-Glucose <=> ADP + beta-D-Glucose 6-phosphate (R01600, EC 2.7.1.2). Catalysed by glucokinase: glcK (BAMTA208_12770).
* alpha-D-Glucose <=> alpha-D-Glucose 6-phosphate. ATP + alpha-D-Glucose <=> ADP + alpha-D-Glucose 6-phosphate (R01786, EC 2.7.1.2). Catalysed by glucokinase: glcK.
* D-Glucose 1-phosphate <=> alpha-D-Glucose 6-phosphate (R00959, EC 5.4.2.2). Catalysed by phosphoglucomutase: pgcA (BAMTA208_04345).
* myo-Inositol <=> 2,4,6/3,5-Pentahydroxycyclohexanone. myo-Inositol + NAD+ <=> 2,4,6/3,5-Pentahydroxycyclohexanone + NADH + H+ (R01183, EC 1.1.1.18). Catalysed by myo-inositol 2-dehydrogenase / D-chiro-inositol 1-dehydrogenase: iolG (BAMTA208_20000).
* 2,4,6/3,5-Pentahydroxycyclohexanone <=> 3D-3,5/4-Trihydroxycyclohexane-1,2-dione. 2,4,6/3,5-Pentahydroxycyclohexanone <=> 3D-3,5/4-Trihydroxycyclohexane-1,2-dione + H2O (R02782, EC 4.2.1.44). Catalysed by inosose dehydratase: iolE (BAMTA208_20010).
* 3D-3,5/4-Trihydroxycyclohexane-1,2-dione <=> 5-Deoxy-D-glucuronate. 3D-3,5/4-Trihydroxycyclohexane-1,2-dione + H2O <=> 5-Deoxy-D-glucuronate (R08603, EC 3.7.1.22). Catalysed by 3D-(3,5/4)-trihydroxycyclohexane-1,2-dione acylhydrolase (decyclizing): iolD (BAMTA208_20015).
* 5-Deoxy-D-glucuronate <=> 2-Deoxy-5-keto-D-gluconic acid (R08503, EC 5.3.1.30). Catalysed by 5-deoxy-glucuronate isomerase: iolB (BAMTA208_20025).
* 2-Deoxy-5-keto-D-gluconic acid <=> 2-Deoxy-5-keto-D-gluconic acid 6-phosphate. 2-Deoxy-5-keto-D-gluconic acid + ATP <=> 2-Deoxy-5-keto-D-gluconic acid 6-phosphate + ADP (R05661, EC 2.7.1.92). Catalysed by 5-dehydro-2-deoxygluconokinase: iolC (BAMTA208_20020).
* 2-Deoxy-5-keto-D-gluconic acid 6-phosphate <=> Glycerone phosphate. 2-Deoxy-5-keto-D-gluconic acid 6-phosphate <=> 3-Oxopropanoate + Glycerone phosphate (R05378, EC 4.1.2.29). Catalysed by 6-phospho-5-dehydro-2-deoxy-D-gluconate aldolase: iolJ (BAMTA208_19985).
* Benzoyl phosphate <=> Benzoate. Benzoyl phosphate + H2O <=> Benzoate + Orthophosphate (R01421, EC 3.6.1.7). Catalysed by acylphosphatase: yflL (BAMTA208_03470).
* L-Homoserine <=> O-Phospho-L-homoserine. ATP + L-Homoserine <=> ADP + O-Phospho-L-homoserine (R01771, EC 2.7.1.39). Catalysed by homoserine kinase: thrB (BAMTA208_16325).
* O-Phospho-L-homoserine <=> L-Threonine. O-Phospho-L-homoserine + H2O <=> L-Threonine + Orthophosphate (R01466, EC 4.2.3.1). Catalysed by threonine synthase: thrC (BAMTA208_16330).
* L-Homoserine <=> L-Aspartate 4-semialdehyde. L-Homoserine + NAD+ <=> L-Aspartate 4-semialdehyde + NADH + H+ (R01773, EC 1.1.1.3). Catalysed by homoserine dehydrogenase: hom (BAMTA208_16335).
* L-Homoserine <=> L-Aspartate 4-semialdehyde. L-Homoserine + NADP+ <=> L-Aspartate 4-semialdehyde + NADPH + H+ (R01775, EC 1.1.1.3). Catalysed by homoserine dehydrogenase: hom.
* L-Homoserine <=> O-Succinyl-L-homoserine. Succinyl-CoA + L-Homoserine <=> CoA + O-Succinyl-L-homoserine (R01777, EC 2.3.1.46). Catalysed by homoserine O-succinyltransferase/O-acetyltransferase: metA (BAMTA208_07040).
* Pectate <=> 4-(4-Deoxy-alpha-D-gluc-4-enuronosyl)-D-galacturonate. Pectate <=> 4-(4-Deoxy-alpha-D-gluc-4-enuronosyl)-D-galacturonate + Pectate (R02361, EC 4.2.2.2). Catalysed by pectate lyase: pel (BAMTA208_03390).
* (S)-Lactate <=> Pyruvate. (S)-Lactate + NAD+ <=> Pyruvate + NADH + H+ (R00703, EC 1.1.1.27). Catalysed by L-lactate dehydrogenase: ldh (BAMTA208_01405).
* 4-Hydroxyphenylacetate <=> 3,4-Dihydroxyphenylacetate. 4-Hydroxyphenylacetate + Oxygen + NADH + H+ <=> 3,4-Dihydroxyphenylacetate + NAD+ + H2O (R02698, EC 1.14.14.9). Catalysed by 4-hydroxyphenylacetate 3-monooxygenase: yoaI (BAMTA208_01065).
* N-Succinyl-LL-2,6-diaminoheptanedioate <=> LL-2,6-Diaminoheptanedioate. N-Succinyl-LL-2,6-diaminoheptanedioate + H2O <=> Succinate + LL-2,6-Diaminoheptanedioate (R02734, EC 3.5.1.18). Catalysed by succinyl-diaminopimelate desuccinylase: ytjP (BAMTA208_14740).
* LL-2,6-Diaminoheptanedioate <=> meso-2,6-Diaminoheptanedioate (R02735, EC 5.1.1.7). Catalysed by diaminopimelate epimerase: dapF (BAMTA208_16290).
* meso-2,6-Diaminoheptanedioate <=> L-Lysine. meso-2,6-Diaminoheptanedioate <=> L-Lysine + CO2 (R00451, EC 4.1.1.20). Catalysed by diaminopimelate decarboxylase: lysA (BAMTA208_05275).
* 4-Hydroxy-3-methoxy-benzaldehyde <=> Vanillate. 4-Hydroxy-3-methoxy-benzaldehyde + NAD+ + H2O <=> Vanillate + NADH + H+ (R05699, EC 1.2.1.67). Catalysed by vanillin dehydrogenase: yfmT (BAMTA208_03330).
* D-Fructose <=> D-Fructose 1-phosphate. Protein N(pi)-phospho-L-histidine + D-Fructose <=> Protein histidine + D-Fructose 1-phosphate (R03232, EC 2.7.1.202). Catalysed by fructose PTS system EIIBC or EIIC component: fruA (BAMTA208_09950).
* D-Allose 6-phosphate <=> D-Allulose 6-phosphate (R09030, EC 5.3.1.6). Catalysed by ribose 5-phosphate isomerase B: ywlF.
* 3-Hydroxy-3-(4-methylpent-3-en-1-yl)glutaryl-CoA <=> 7-Methyl-3-oxo-6-octenoyl-CoA. 3-Hydroxy-3-(4-methylpent-3-en-1-yl)glutaryl-CoA <=> 7-Methyl-3-oxo-6-octenoyl-CoA + Acetate (R08090, EC 4.1.3.4). Catalysed by hydroxymethylglutaryl-CoA lyase: yngG (BAMTA208_07855).
* 7-Methyl-3-oxo-6-octenoyl-CoA <=> 5-Methylhex-4-enoyl-CoA + Acetyl-CoA. 7-Methyl-3-oxo-6-octenoyl-CoA + CoA <=> 5-Methylhex-4-enoyl-CoA + Acetyl-CoA (R08091, EC 2.3.1.16). Catalysed by acetyl-CoA acyltransferase: fadA.
* 5-Methyl-3-oxo-4-hexenoyl-CoA <=> 3-Methylcrotonyl-CoA. 5-Methyl-3-oxo-4-hexenoyl-CoA + CoA <=> 3-Methylcrotonyl-CoA + Acetyl-CoA (R08095, EC 2.3.1.16). Catalysed by acetyl-CoA acyltransferase: fadA.
* O-Phospho-L-serine <=> 3-Phosphonooxypyruvate. O-Phospho-L-serine + 2-Oxoglutarate <=> 3-Phosphonooxypyruvate + L-Glutamate (R04173, EC 2.6.1.52). Catalysed by phosphoserine aminotransferase: serC (BAMTA208_04710).
* 2,3,4,5-Tetrahydrodipicolinate <=> (2S,4S)-4-Hydroxy-2,3,4,5-tetrahydrodipicolinate. 2,3,4,5-Tetrahydrodipicolinate + NAD+ + H2O <=> (2S,4S)-4-Hydroxy-2,3,4,5-tetrahydrodipicolinate + NADH + H+ (R04198, EC 1.17.1.8). Catalysed by 4-hydroxy-tetrahydrodipicolinate reductase: dapB (BAMTA208_05725).
* 2,3,4,5-Tetrahydrodipicolinate <=> (2S,4S)-4-Hydroxy-2,3,4,5-tetrahydrodipicolinate. 2,3,4,5-Tetrahydrodipicolinate + NADP+ + H2O <=> (2S,4S)-4-Hydroxy-2,3,4,5-tetrahydrodipicolinate + NADPH + H+ (R04199, EC 1.17.1.8). Catalysed by 4-hydroxy-tetrahydrodipicolinate reductase: dapB.
* N-Succinyl-LL-2,6-diaminoheptanedioate <=> N-Succinyl-2-L-amino-6-oxoheptanedioate. N-Succinyl-LL-2,6-diaminoheptanedioate + 2-Oxoglutarate <=> N-Succinyl-2-L-amino-6-oxoheptanedioate + L-Glutamate (R04475, EC 2.6.1.17). Catalysed by acetylornithine/N-succinyldiaminopimelate aminotransferase: argD (BAMTA208_11995).
* 3-Sulfocatechol <=> 2-Hydroxymuconate. 3-Sulfocatechol + Oxygen + H2O <=> 2-Hydroxymuconate + Sulfite (R07795, EC 1.13.11.2). Catalysed by catechol 2,3-dioxygenase: yfiE.
* Parathion <=> Paraoxon. Parathion + [Reduced NADPH---hemoprotein reductase] + Oxygen <=> Paraoxon + [Oxidized NADPH---hemoprotein reductase] + Sulfur + H2O (R05259, EC 1.14.14.1). Catalysed by cytochrome P450 / NADPH-cytochrome P450 reductase: yetO (BAMTA208_03280), cypB (BAMTA208_13325).
* Chloroacetaldehyde <=> Chloroacetic acid. Chloroacetaldehyde + NAD+ + H2O <=> Chloroacetic acid + NADH + H+ (R05286, EC 1.2.1.3). Catalysed by aldehyde dehydrogenase (NAD+): dhaS, aldX.
* Chloroacetic acid <=> Glycolate. Chloroacetic acid + H2O <=> Glycolate + Hydrochloric acid (R05287, EC 3.8.1.2, 3.8.1.3). Catalysed by 2-haloacid dehalogenase: yfnB (BAMTA208_00980); haloacetate dehalogenase: BAMTA208_02635.
* trans-3-Chloro-2-propene-1-ol <=> trans-3-Chloroallyl aldehyde. trans-3-Chloro-2-propene-1-ol + NAD+ <=> trans-3-Chloroallyl aldehyde + NADH + H+ (R05233, EC 1.1.1.1). Catalysed by S-(hydroxymethyl)glutathione dehydrogenase / alcohol dehydrogenase: BAMTA208_01520, adhB; alcohol dehydrogenase, propanol-preferring: BAMTA208_08285.
* trans-3-Chloroallyl aldehyde <=> trans-3-Chloroacrylic acid. trans-3-Chloroallyl aldehyde + H2O <=> trans-3-Chloroacrylic acid + 2 H+ (R05237, EC 1.2.1.3). Catalysed by aldehyde dehydrogenase (NAD+): dhaS, aldX.
* cis-3-Chloro-2-propene-1-ol <=> cis-3-Chloroallyl aldehyde. cis-3-Chloro-2-propene-1-ol + NAD+ <=> cis-3-Chloroallyl aldehyde + NADH + H+ (R05234, EC 1.1.1.1). Catalysed by S-(hydroxymethyl)glutathione dehydrogenase / alcohol dehydrogenase: BAMTA208_01520, adhB; alcohol dehydrogenase, propanol-preferring: BAMTA208_08285.
* cis-3-Chloroallyl aldehyde <=> cis-3-Chloroacrylic acid. cis-3-Chloroallyl aldehyde + H2O <=> cis-3-Chloroacrylic acid + 2 H+ (R05238, EC 1.2.1.3). Catalysed by aldehyde dehydrogenase (NAD+): dhaS, aldX.
* 3-Vinylcatechol <=> 2-Hydroxy-6-oxoocta-2,4,7-trienoate. 3-Vinylcatechol + Oxygen <=> 2-Hydroxy-6-oxoocta-2,4,7-trienoate (R05404, EC 1.13.11.2). Catalysed by catechol 2,3-dioxygenase: yfiE.
* Benzoylacetyl-CoA <=> Benzoyl-CoA. Benzoylacetyl-CoA + CoA <=> Benzoyl-CoA + Acetyl-CoA (R05506, EC 2.3.1.16). Catalysed by acetyl-CoA acyltransferase: fadA.
* 4-Chlorocatechol <=> 5-Chloro-2-hydroxymuconic semialdehyde. 4-Chlorocatechol + Oxygen <=> 5-Chloro-2-hydroxymuconic semialdehyde (R05406, EC 1.13.11.2). Catalysed by catechol 2,3-dioxygenase: yfiE.
* 1-Hydroxymethylnaphthalene <=> 1-Naphthaldehyde. 1-Hydroxymethylnaphthalene + NAD+ <=> 1-Naphthaldehyde + NADH + H+ (R06917, EC 1.1.1.1). Catalysed by S-(hydroxymethyl)glutathione dehydrogenase / alcohol dehydrogenase: BAMTA208_01520, adhB; alcohol dehydrogenase, propanol-preferring: BAMTA208_08285.
* (2-Naphthyl)methanol <=> 2-Naphthaldehyde. (2-Naphthyl)methanol + NAD+ <=> 2-Naphthaldehyde + NADH + H+ (R06927, EC 1.1.1.1). Catalysed by S-(hydroxymethyl)glutathione dehydrogenase / alcohol dehydrogenase: BAMTA208_01520, adhB; alcohol dehydrogenase, propanol-preferring: BAMTA208_08285.
* 3-Hydroxy-5-oxohexanoate <=> 3-Hydroxy-5-oxohexanoyl-CoA. 3-Hydroxy-5-oxohexanoate + Acetyl-CoA <=> 3-Hydroxy-5-oxohexanoyl-CoA + Acetate (R07832, EC 2.8.3.8). Catalysed by acetate CoA/acetoacetate CoA-transferase alpha subunit: yodS (BAMTA208_07245); acetate CoA/acetoacetate CoA-transferase beta subunit: yodR (BAMTA208_07250).
* 1D-chiro-Inositol <=> 1-Keto-D-chiro-inositol. 1D-chiro-Inositol + NAD+ <=> 1-Keto-D-chiro-inositol + NADH + H+ (R09951, EC 1.1.1.369). Catalysed by myo-inositol 2-dehydrogenase / D-chiro-inositol 1-dehydrogenase: iolG.
* 1-Keto-D-chiro-inositol <=> 2,4,6/3,5-Pentahydroxycyclohexanone (R09952, EC 5.3.99.11). Catalysed by 2-keto-myo-inositol isomerase: iolI (BAMTA208_19990).
* scyllo-Inositol <=> 2,4,6/3,5-Pentahydroxycyclohexanone. scyllo-Inositol + NAD+ <=> 2,4,6/3,5-Pentahydroxycyclohexanone + NADH + H+ (R09953, EC 1.1.1.370). Catalysed by scyllo-inositol 2-dehydrogenase (NAD+): yisS (BAMTA208_05090).
* scyllo-Inositol <=> 2,4,6/3,5-Pentahydroxycyclohexanone. scyllo-Inositol + NADP+ <=> 2,4,6/3,5-Pentahydroxycyclohexanone + NADPH + H+ (R09954, EC 1.1.1.371, 1.1.1.-). Catalysed by scyllo-inositol 2-dehydrogenase (NADP+): yvaA (BAMTA208_17000); scyllo-inositol 2-dehydrogenase (NADP+): yulF (BAMTA208_15490).
* Methanesulfonic acid <=> Sulfite. Methanesulfonic acid + Reduced FMN + Oxygen <=> FMN + Sulfite + H2O + Formaldehyde (R10206, EC 1.14.14.34, 1.14.14.5). Catalysed by alkanesulfonate monooxygenase: ssuD (BAMTA208_04115).
* Oxamate <=> Ammonia + Oxalate. Oxamate + H2O <=> Oxalate + Ammonia (R11617, EC 3.5.1.126). Catalysed by oxamate amidohydrolase: ywrD (BAMTA208_18285).
* 3,24-Dioxocholest-4-en-26-oyl-CoA <=> 3-Oxochol-4-en-24-oyl-CoA. 3,24-Dioxocholest-4-en-26-oyl-CoA + CoA <=> 3-Oxochol-4-en-24-oyl-CoA + Propanoyl-CoA (R13467, EC 2.3.1.16). Catalysed by acetyl-CoA acyltransferase: fadA.
* 3,22-Dioxochol-4-en-24-oyl-CoA <=> 3-Oxopregnene-20-carboxyl-CoA. 3,22-Dioxochol-4-en-24-oyl-CoA + CoA <=> 3-Oxopregnene-20-carboxyl-CoA + Acetyl-CoA (R13471, EC 2.3.1.16). Catalysed by acetyl-CoA acyltransferase: fadA.
* 3-[(3aS,4S,5R,7aS)-5-Hydroxy-7a-methyl-1-oxooctahydro-1H-inden-4-yl]-3-oxopropanoyl-CoA <=> (3aS,4S,5R,7aS)-5-Hydroxy-7a-methyl-1-oxooctahydro-1H-indene-4-carboxyl-CoA + Acetyl-CoA. 3-[(3aS,4S,5R,7aS)-5-Hydroxy-7a-methyl-1-oxooctahydro-1H-inden-4-yl]-3-oxopropanoyl-CoA + CoA <=> (3aS,4S,5R,7aS)-5-Hydroxy-7a-methyl-1-oxooctahydro-1H-indene-4-carboxyl-CoA + Acetyl-CoA (R13479, EC 2.3.1.16). Catalysed by acetyl-CoA acyltransferase: fadA.
* 9-Carboxy-6-methyl-3,7-dioxononanoyl-CoA <=> 7-Carboxy-4-methyl-5-oxoheptanoyl-CoA. 9-Carboxy-6-methyl-3,7-dioxononanoyl-CoA + CoA <=> 7-Carboxy-4-methyl-5-oxoheptanoyl-CoA + Acetyl-CoA (R13483, EC 2.3.1.16). Catalysed by acetyl-CoA acyltransferase: fadA.

Modules complete in this genome:
* Formaldehyde assimilation, ribulose monophosphate pathway (M00345)
* Pentose phosphate pathway (Pentose phosphate cycle) (M00004)
* Pentose phosphate pathway, oxidative phase, glucose-6P => ribulose-5P (M00006)
* Pentose phosphate pathway, non-oxidative phase, fructose-6P => ribose-5P (M00007)
* Assimilatory sulfate reduction, sulfate => H2S (M00176)
* Phosphate acetyltransferase-acetate kinase pathway, acetyl-CoA => acetate (M00579)
* Methylcitrate cycle (M00982)
